Glutamate metabolism in Clostridium ljungdahlii DSM 13528
Subsystem of Clostridium ljungdahlii DSM 13528 (ThierryMondeel/FOSBE_2016), a genome-scale metabolic model of Clostridium ljungdahlii DSM 13528. It holds 3 reactions and 4 genes.
The model file names no subsystems; reactions are grouped by the subsystem or pathway that their identifiers have in BiGG, VMH, KEGG or MetaCyc, so a group may be only a fragment of its pathway.

1. Glutamine synthetase, EC 6.3.1.2
   ATP + L-Glutamate + Ammonium -> H+ + ADP + Phosphate + L-Glutamine  (cytosol)
   Genes: CLJU_RS20670

2. Glutamate synthase (NADPH), EC 1.4.1.13
   2-Oxoglutarate + NADPH + H+ + L-Glutamine -> NADP+ + 2 L-Glutamate  (cytosol)
   Genes: CLJU_RS08530 and gltD [CLJU_RS08535]

3. Glutamate dehydrogenase (NADP), EC 1.4.1.13, 1.4.1.3, 1.4.1.4
   H2O + NADP+ + L-Glutamate <-> 2-Oxoglutarate + NADPH + H+ + Ammonium  (cytosol)
   Genes: CLJU_RS01300